Nucleotide salvage pathway in Streptococcus mutans R221
Subsystem of AGORA2 Streptococcus mutans R221, a genome-scale metabolic model of Streptococcus mutans R221, version 2.01. It holds 4 reactions and 7 genes.

reaction | equation | compartment | EC | gene rule | PMID
Adenine Phosphoribosyltransferase | Adenine + 5-Phospho-alpha-D-ribose 1-diphosphate => AMP + Diphosphate | cytosol | 2.4.2.7, 2.4.2.8 | SMU107_RS03430 or I6L88_RS02370 | -
Guanine Phosphoribosyltransferase | Guanine + 5-Phospho-alpha-D-ribose 1-diphosphate => GMP + Diphosphate | cytosol | 2.4.2.22, 2.4.2.7, 2.4.2.8 | SMU107_RS02590 or hpt | -
Hypoxanthine Phosphoribosyltransferase (Hypoxanthine) | Hypoxanthine + 5-Phospho-alpha-D-ribose 1-diphosphate => IMP + Diphosphate | cytosol | 2.4.2.8 | SMU107_RS02590 or hpt | -
uracil phosphoribosyltransferase | 5-Phospho-alpha-D-ribose 1-diphosphate + uracil => Diphosphate + UMP | cytosol | 2.4.2.9 | (SMU107_RS06095 or SMU107_RS09010 or upp) and SMU107_RS06095 | -

Genes: SMU107_RS03430, I6L88_RS02370, SMU107_RS02590, hpt, SMU107_RS06095, SMU107_RS09010, upp